Peroxisome - Rickettsia prowazekii RpGvF24
KEGG pathway rpv04146
Organism: Rickettsia prowazekii RpGvF24 (Prokaryotes > Bacteria > Alphaproteobacteria > Rickettsia)
Genes are placed on KEGG's reference pathway by orthology. The organism may not use every step.
Class: Cellular Processes > Transport and catabolism

Genes
  MA7_01290: isocitrate dehydrogenase [K00031; EC 1.1.1.42]
  MA7_02565: superoxide dismutase [K04564; EC 1.15.1.1]
